One subsystem of ecModel_batch (SysBioChalmers/EnzymeConstrained_humanModels), a genome-scale metabolic model of Homo sapiens: 311 reactions and 7 genes (part 2 of 2).

170. HMR_2919
   hexacosenoylcarnitine [endoplasmic reticulum] + L-carnitine [cytosol] → hexacosenoylcarnitine [cytosol] + L-carnitine [endoplasmic reticulum]
   Genes: SLC22A5

171. (reversible)
   hexacosenoylcarnitine [cytosol] + L-carnitine [endoplasmic reticulum] → hexacosenoylcarnitine [endoplasmic reticulum] + L-carnitine [cytosol]
   Genes: SLC22A5

172. (No1)
   CoA [endoplasmic reticulum] + hexacosenoylcarnitine [endoplasmic reticulum] + 7.215e-06 prot_P43155 [extracellular] → hexacosenoyl-CoA [endoplasmic reticulum] + L-carnitine [endoplasmic reticulum]
   Genes: CRAT

173. (reversible) (No1)
   hexacosenoyl-CoA [endoplasmic reticulum] + L-carnitine [endoplasmic reticulum] + 7.215e-06 prot_P43155 [extracellular] → CoA [endoplasmic reticulum] + hexacosenoylcarnitine [endoplasmic reticulum]
   Genes: CRAT

174. (No1)
   (9E)-tetradecenoyl-CoA [endoplasmic reticulum] + L-carnitine [endoplasmic reticulum] + 7.215e-06 prot_P43155 [extracellular] → CoA [endoplasmic reticulum] + tetradecenoylcarnitine(5) [endoplasmic reticulum]
   Genes: CRAT

175. (reversible) (No1)
   CoA [endoplasmic reticulum] + tetradecenoylcarnitine(5) [endoplasmic reticulum] + 7.215e-06 prot_P43155 [extracellular] → (9E)-tetradecenoyl-CoA [endoplasmic reticulum] + L-carnitine [endoplasmic reticulum]
   Genes: CRAT

176. (No1)
   (7Z)-tetradecenoyl-CoA [endoplasmic reticulum] + L-carnitine [endoplasmic reticulum] + 7.215e-06 prot_P43155 [extracellular] → CoA [endoplasmic reticulum] + tetradecenoylcarnitine(7) [endoplasmic reticulum]
   Genes: CRAT

177. (reversible) (No1)
   CoA [endoplasmic reticulum] + tetradecenoylcarnitine(7) [endoplasmic reticulum] + 7.215e-06 prot_P43155 [extracellular] → (7Z)-tetradecenoyl-CoA [endoplasmic reticulum] + L-carnitine [endoplasmic reticulum]
   Genes: CRAT

178. (No1)
   5-tetradecenoyl-CoA [endoplasmic reticulum] + L-carnitine [endoplasmic reticulum] + 7.215e-06 prot_P43155 [extracellular] → CoA [endoplasmic reticulum] + tetradecenoylcarnitine(9) [endoplasmic reticulum]
   Genes: CRAT

179. (reversible) (No1)
   CoA [endoplasmic reticulum] + tetradecenoylcarnitine(9) [endoplasmic reticulum] + 7.215e-06 prot_P43155 [extracellular] → 5-tetradecenoyl-CoA [endoplasmic reticulum] + L-carnitine [endoplasmic reticulum]
   Genes: CRAT

180. (No1)
   (13Z)-octadecenoyl-CoA [endoplasmic reticulum] + L-carnitine [endoplasmic reticulum] + 7.215e-06 prot_P43155 [extracellular] → CoA [endoplasmic reticulum] + octadecenoylcarnitine(5) [endoplasmic reticulum]
   Genes: CRAT

181. (reversible) (No1)
   CoA [endoplasmic reticulum] + octadecenoylcarnitine(5) [endoplasmic reticulum] + 7.215e-06 prot_P43155 [extracellular] → (13Z)-octadecenoyl-CoA [endoplasmic reticulum] + L-carnitine [endoplasmic reticulum]
   Genes: CRAT

182. (No1)
   (7Z)-octadecenoyl-CoA [endoplasmic reticulum] + L-carnitine [endoplasmic reticulum] + 7.215e-06 prot_P43155 [extracellular] → CoA [endoplasmic reticulum] + octadecenoylcarnitine(11) [endoplasmic reticulum]
   Genes: CRAT

183. (reversible) (No1)
   CoA [endoplasmic reticulum] + octadecenoylcarnitine(11) [endoplasmic reticulum] + 7.215e-06 prot_P43155 [extracellular] → (7Z)-octadecenoyl-CoA [endoplasmic reticulum] + L-carnitine [endoplasmic reticulum]
   Genes: CRAT

184. (No1)
   9-eicosenoyl-CoA [endoplasmic reticulum] + L-carnitine [endoplasmic reticulum] + 7.215e-06 prot_P43155 [extracellular] → CoA [endoplasmic reticulum] + eicosenoylcarnitine(11) [endoplasmic reticulum]
   Genes: CRAT

185. (reversible) (No1)
   CoA [endoplasmic reticulum] + eicosenoylcarnitine(11) [endoplasmic reticulum] + 7.215e-06 prot_P43155 [extracellular] → 9-eicosenoyl-CoA [endoplasmic reticulum] + L-carnitine [endoplasmic reticulum]
   Genes: CRAT

186. (No1)
   (13Z)-eicosenoyl-CoA [endoplasmic reticulum] + L-carnitine [endoplasmic reticulum] + 7.215e-06 prot_P43155 [extracellular] → CoA [endoplasmic reticulum] + eicosenoylcarnitine(7) [endoplasmic reticulum]
   Genes: CRAT

187. (reversible) (No1)
   CoA [endoplasmic reticulum] + eicosenoylcarnitine(7) [endoplasmic reticulum] + 7.215e-06 prot_P43155 [extracellular] → (13Z)-eicosenoyl-CoA [endoplasmic reticulum] + L-carnitine [endoplasmic reticulum]
   Genes: CRAT

188. (No1)
   (8Z,11Z)-eicosadienoyl-CoA [endoplasmic reticulum] + L-carnitine [endoplasmic reticulum] + 7.215e-06 prot_P43155 [extracellular] → (8Z,11Z)-eicosadienoylcarnitine [endoplasmic reticulum] + CoA [endoplasmic reticulum]
   Genes: CRAT

189. (reversible) (No1)
   (8Z,11Z)-eicosadienoylcarnitine [endoplasmic reticulum] + CoA [endoplasmic reticulum] + 7.215e-06 prot_P43155 [extracellular] → (8Z,11Z)-eicosadienoyl-CoA [endoplasmic reticulum] + L-carnitine [endoplasmic reticulum]
   Genes: CRAT

190. (No1)
   (5Z,8Z,11Z)-eicosatrienoyl-CoA [endoplasmic reticulum] + L-carnitine [endoplasmic reticulum] + 7.215e-06 prot_P43155 [extracellular] → (5Z,8Z,11Z)-eicosatrienoylcarnitine [endoplasmic reticulum] + CoA [endoplasmic reticulum]
   Genes: CRAT

191. (reversible) (No1)
   (5Z,8Z,11Z)-eicosatrienoylcarnitine [endoplasmic reticulum] + CoA [endoplasmic reticulum] + 7.215e-06 prot_P43155 [extracellular] → (5Z,8Z,11Z)-eicosatrienoyl-CoA [endoplasmic reticulum] + L-carnitine [endoplasmic reticulum]
   Genes: CRAT

192. (No1)
   (13Z)-docosenoyl-CoA [endoplasmic reticulum] + L-carnitine [endoplasmic reticulum] + 7.215e-06 prot_P43155 [extracellular] → CoA [endoplasmic reticulum] + docosenoylcarnitine [endoplasmic reticulum]
   Genes: CRAT

193. (reversible) (No1)
   CoA [endoplasmic reticulum] + docosenoylcarnitine [endoplasmic reticulum] + 7.215e-06 prot_P43155 [extracellular] → (13Z)-docosenoyl-CoA [endoplasmic reticulum] + L-carnitine [endoplasmic reticulum]
   Genes: CRAT

194. (No1)
   (11Z)-docosenoyl-CoA [endoplasmic reticulum] + L-carnitine [endoplasmic reticulum] + 7.215e-06 prot_P43155 [extracellular] → CoA [endoplasmic reticulum] + docosenoylcarnitine(11) [endoplasmic reticulum]
   Genes: CRAT

195. (reversible) (No1)
   CoA [endoplasmic reticulum] + docosenoylcarnitine(11) [endoplasmic reticulum] + 7.215e-06 prot_P43155 [extracellular] → (11Z)-docosenoyl-CoA [endoplasmic reticulum] + L-carnitine [endoplasmic reticulum]
   Genes: CRAT

196. (No1)
   (6Z,9Z,12Z,15Z)-octadecatetraenoyl-CoA [endoplasmic reticulum] + L-carnitine [endoplasmic reticulum] + 7.215e-06 prot_P43155 [extracellular] → (6Z,9Z,12Z,15Z)-octadecatetraenoylcarnitine [endoplasmic reticulum] + CoA [endoplasmic reticulum]
   Genes: CRAT

197. (reversible) (No1)
   (6Z,9Z,12Z,15Z)-octadecatetraenoylcarnitine [endoplasmic reticulum] + CoA [endoplasmic reticulum] + 7.215e-06 prot_P43155 [extracellular] → (6Z,9Z,12Z,15Z)-octadecatetraenoyl-CoA [endoplasmic reticulum] + L-carnitine [endoplasmic reticulum]
   Genes: CRAT

198. (No1)
   (8Z,11Z,14Z,17Z)-eicosatetraenoyl-CoA [endoplasmic reticulum] + L-carnitine [endoplasmic reticulum] + 7.215e-06 prot_P43155 [extracellular] → (8Z,11Z,14Z,17Z)-eicosatetraenoylcarnitine [endoplasmic reticulum] + CoA [endoplasmic reticulum]
   Genes: CRAT

199. (reversible) (No1)
   (8Z,11Z,14Z,17Z)-eicosatetraenoylcarnitine [endoplasmic reticulum] + CoA [endoplasmic reticulum] + 7.215e-06 prot_P43155 [extracellular] → (8Z,11Z,14Z,17Z)-eicosatetraenoyl-CoA [endoplasmic reticulum] + L-carnitine [endoplasmic reticulum]
   Genes: CRAT

200. (No1)
   (5Z,8Z,11Z,14Z,17Z)-eicosapentaenoyl-CoA [endoplasmic reticulum] + L-carnitine [endoplasmic reticulum] + 7.215e-06 prot_P43155 [extracellular] → (5Z,8Z,11Z,14Z,17Z)-eicosapentaenoylcarnitine [endoplasmic reticulum] + CoA [endoplasmic reticulum]
   Genes: CRAT

201. (reversible) (No1)
   (5Z,8Z,11Z,14Z,17Z)-eicosapentaenoylcarnitine [endoplasmic reticulum] + CoA [endoplasmic reticulum] + 7.215e-06 prot_P43155 [extracellular] → (5Z,8Z,11Z,14Z,17Z)-eicosapentaenoyl-CoA [endoplasmic reticulum] + L-carnitine [endoplasmic reticulum]
   Genes: CRAT

202. (No1)
   (7Z,10Z,13Z,16Z,19Z)-docosapentaenoyl-CoA [endoplasmic reticulum] + L-carnitine [endoplasmic reticulum] + 7.215e-06 prot_P43155 [extracellular] → (7Z,10Z,13Z,16Z,19Z)-docosapentaenoylcarnitine [endoplasmic reticulum] + CoA [endoplasmic reticulum]
   Genes: CRAT

203. (reversible) (No1)
   (7Z,10Z,13Z,16Z,19Z)-docosapentaenoylcarnitine [endoplasmic reticulum] + CoA [endoplasmic reticulum] + 7.215e-06 prot_P43155 [extracellular] → (7Z,10Z,13Z,16Z,19Z)-docosapentaenoyl-CoA [endoplasmic reticulum] + L-carnitine [endoplasmic reticulum]
   Genes: CRAT

204. (No1)
   (4Z,7Z,10Z,13Z,16Z,19Z)-docosahexaenoyl-CoA [endoplasmic reticulum] + L-carnitine [endoplasmic reticulum] + 7.215e-06 prot_P43155 [extracellular] → CoA [endoplasmic reticulum] + docosahexaenoylcarnitine [endoplasmic reticulum]
   Genes: CRAT

205. (reversible) (No1)
   CoA [endoplasmic reticulum] + docosahexaenoylcarnitine [endoplasmic reticulum] + 7.215e-06 prot_P43155 [extracellular] → (4Z,7Z,10Z,13Z,16Z,19Z)-docosahexaenoyl-CoA [endoplasmic reticulum] + L-carnitine [endoplasmic reticulum]
   Genes: CRAT

206. (No1)
   (11Z,14Z,17Z)-eicosatrienoyl-CoA [endoplasmic reticulum] + L-carnitine [endoplasmic reticulum] + 7.215e-06 prot_P43155 [extracellular] → (11Z,14Z,17Z)-eicosatrienoylcarnitine [endoplasmic reticulum] + CoA [endoplasmic reticulum]
   Genes: CRAT

207. (reversible) (No1)
   (11Z,14Z,17Z)-eicosatrienoylcarnitine [endoplasmic reticulum] + CoA [endoplasmic reticulum] + 7.215e-06 prot_P43155 [extracellular] → (11Z,14Z,17Z)-eicosatrienoyl-CoA [endoplasmic reticulum] + L-carnitine [endoplasmic reticulum]
   Genes: CRAT

208. (No1)
   13,16,19-docosatrienoyl-CoA [endoplasmic reticulum] + L-carnitine [endoplasmic reticulum] + 7.215e-06 prot_P43155 [extracellular] → 13,16,19-docosatrienoylcarnitine [endoplasmic reticulum] + CoA [endoplasmic reticulum]
   Genes: CRAT

209. (reversible) (No1)
   13,16,19-docosatrienoylcarnitine [endoplasmic reticulum] + CoA [endoplasmic reticulum] + 7.215e-06 prot_P43155 [extracellular] → 13,16,19-docosatrienoyl-CoA [endoplasmic reticulum] + L-carnitine [endoplasmic reticulum]
   Genes: CRAT

210. (No1)
   10,13,16,19-docosatetraenoyl-CoA [endoplasmic reticulum] + L-carnitine [endoplasmic reticulum] + 7.215e-06 prot_P43155 [extracellular] → 10,13,16,19-docosatetraenoylcarnitine [endoplasmic reticulum] + CoA [endoplasmic reticulum]
   Genes: CRAT

211. (reversible) (No1)
   10,13,16,19-docosatetraenoylcarnitine [endoplasmic reticulum] + CoA [endoplasmic reticulum] + 7.215e-06 prot_P43155 [extracellular] → 10,13,16,19-docosatetraenoyl-CoA [endoplasmic reticulum] + L-carnitine [endoplasmic reticulum]
   Genes: CRAT

212. (No1)
   12,15,18,21-tetracosatetraenoyl-CoA [endoplasmic reticulum] + L-carnitine [endoplasmic reticulum] + 7.215e-06 prot_P43155 [extracellular] → 12,15,18,21-tetracosatetraenoylcarnitine [endoplasmic reticulum] + CoA [endoplasmic reticulum]
   Genes: CRAT

213. (reversible) (No1)
   12,15,18,21-tetracosatetraenoylcarnitine [endoplasmic reticulum] + CoA [endoplasmic reticulum] + 7.215e-06 prot_P43155 [extracellular] → 12,15,18,21-tetracosatetraenoyl-CoA [endoplasmic reticulum] + L-carnitine [endoplasmic reticulum]
   Genes: CRAT

214. (No1)
   (7Z,10Z,13Z,16Z)-docosatetraenoyl-CoA [endoplasmic reticulum] + L-carnitine [endoplasmic reticulum] + 7.215e-06 prot_P43155 [extracellular] → CoA [endoplasmic reticulum] + ocosatetraenoylcarnitine [endoplasmic reticulum]
   Genes: CRAT

215. (reversible) (No1)
   CoA [endoplasmic reticulum] + ocosatetraenoylcarnitine [endoplasmic reticulum] + 7.215e-06 prot_P43155 [extracellular] → (7Z,10Z,13Z,16Z)-docosatetraenoyl-CoA [endoplasmic reticulum] + L-carnitine [endoplasmic reticulum]
   Genes: CRAT

216. (No1)
   (4Z,7Z,10Z,13Z,16Z)-docosapentaenoyl-CoA [endoplasmic reticulum] + L-carnitine [endoplasmic reticulum] + 7.215e-06 prot_P43155 [extracellular] → (4Z,7Z,10Z,13Z,16Z)-docosapentaenoylcarnitine [endoplasmic reticulum] + CoA [endoplasmic reticulum]
   Genes: CRAT

217. (reversible) (No1)
   (4Z,7Z,10Z,13Z,16Z)-docosapentaenoylcarnitine [endoplasmic reticulum] + CoA [endoplasmic reticulum] + 7.215e-06 prot_P43155 [extracellular] → (4Z,7Z,10Z,13Z,16Z)-docosapentaenoyl-CoA [endoplasmic reticulum] + L-carnitine [endoplasmic reticulum]
   Genes: CRAT

218. (No1)
   (11Z,14Z)-eicosadienoyl-CoA [endoplasmic reticulum] + L-carnitine [endoplasmic reticulum] + 7.215e-06 prot_P43155 [extracellular] → CoA [endoplasmic reticulum] + eicosadienoylcarnitine [endoplasmic reticulum]
   Genes: CRAT

219. (reversible) (No1)
   CoA [endoplasmic reticulum] + eicosadienoylcarnitine [endoplasmic reticulum] + 7.215e-06 prot_P43155 [extracellular] → (11Z,14Z)-eicosadienoyl-CoA [endoplasmic reticulum] + L-carnitine [endoplasmic reticulum]
   Genes: CRAT

220. (No1)
   (13Z,16Z)-docosadienoyl-CoA [endoplasmic reticulum] + L-carnitine [endoplasmic reticulum] + 7.215e-06 prot_P43155 [extracellular] → (13Z,16Z)-docosadienoylcarnitine [endoplasmic reticulum] + CoA [endoplasmic reticulum] + H+ [endoplasmic reticulum]
   Genes: CRAT

221. (reversible) (No1)
   (13Z,16Z)-docosadienoylcarnitine [endoplasmic reticulum] + CoA [endoplasmic reticulum] + H+ [endoplasmic reticulum] + 7.215e-06 prot_P43155 [extracellular] → (13Z,16Z)-docosadienoyl-CoA [endoplasmic reticulum] + L-carnitine [endoplasmic reticulum]
   Genes: CRAT

222. (No1)
   10,13,16-docosatrienoyl-CoA [endoplasmic reticulum] + L-carnitine [endoplasmic reticulum] + 7.215e-06 prot_P43155 [extracellular] → 10,13,16-docosatrienoylcarnitine [endoplasmic reticulum] + CoA [endoplasmic reticulum]
   Genes: CRAT

223. (reversible) (No1)
   10,13,16-docosatrienoylcarnitine [endoplasmic reticulum] + CoA [endoplasmic reticulum] + 7.215e-06 prot_P43155 [extracellular] → 10,13,16-docosatrienoyl-CoA [endoplasmic reticulum] + L-carnitine [endoplasmic reticulum]
   Genes: CRAT

224. (No1)
   (15Z)-tetracosenoyl-CoA [endoplasmic reticulum] + L-carnitine [endoplasmic reticulum] + 7.215e-06 prot_P43155 [extracellular] → (15Z)-tetracosenoylcarnitine [endoplasmic reticulum] + CoA [endoplasmic reticulum]
   Genes: CRAT

225. (reversible) (No1)
   (15Z)-tetracosenoylcarnitine [endoplasmic reticulum] + CoA [endoplasmic reticulum] + 7.215e-06 prot_P43155 [extracellular] → (15Z)-tetracosenoyl-CoA [endoplasmic reticulum] + L-carnitine [endoplasmic reticulum]
   Genes: CRAT

226. (No1)
   (9Z,12Z,15Z,18Z,21Z)-tetracosapentaenoyl-CoA [endoplasmic reticulum] + L-carnitine [endoplasmic reticulum] + 7.215e-06 prot_P43155 [extracellular] → (9Z,12Z,15Z,18Z,21Z)-tetracosapentaenoylcarnitine [endoplasmic reticulum] + CoA [endoplasmic reticulum]
   Genes: CRAT

227. (reversible) (No1)
   (9Z,12Z,15Z,18Z,21Z)-tetracosapentaenoylcarnitine [endoplasmic reticulum] + CoA [endoplasmic reticulum] + 7.215e-06 prot_P43155 [extracellular] → (9Z,12Z,15Z,18Z,21Z)-tetracosapentaenoyl-CoA [endoplasmic reticulum] + L-carnitine [endoplasmic reticulum]
   Genes: CRAT

228. (No1)
   (9Z,12Z,15Z,18Z)-tetracosatetraenoyl-CoA [endoplasmic reticulum] + L-carnitine [endoplasmic reticulum] + 7.215e-06 prot_P43155 [extracellular] → (9Z,12Z,15Z,18Z)-tetracosatetraenoylcarnitine [endoplasmic reticulum] + CoA [endoplasmic reticulum]
   Genes: CRAT

229. (reversible) (No1)
   (9Z,12Z,15Z,18Z)-tetracosatetraenoylcarnitine [endoplasmic reticulum] + CoA [endoplasmic reticulum] + 7.215e-06 prot_P43155 [extracellular] → (9Z,12Z,15Z,18Z)-tetracosatetraenoyl-CoA [endoplasmic reticulum] + L-carnitine [endoplasmic reticulum]
   Genes: CRAT

230. (No1)
   (6Z,9Z,12Z,15Z,18Z)-tetracosapentaenoyl-CoA [endoplasmic reticulum] + L-carnitine [endoplasmic reticulum] + 7.215e-06 prot_P43155 [extracellular] → (6Z,9Z,12Z,15Z,18Z)-tetracosapentaenoylcarnitine [endoplasmic reticulum] + CoA [endoplasmic reticulum]
   Genes: CRAT

231. (reversible) (No1)
   (6Z,9Z,12Z,15Z,18Z)-tetracosapentaenoylcarnitine [endoplasmic reticulum] + CoA [endoplasmic reticulum] + 7.215e-06 prot_P43155 [extracellular] → (6Z,9Z,12Z,15Z,18Z)-tetracosapentaenoyl-CoA [endoplasmic reticulum] + L-carnitine [endoplasmic reticulum]
   Genes: CRAT

232. (No1)
   (6Z,9Z,12Z,15Z,18Z,21Z)-tetracosahexaenoyl-CoA [endoplasmic reticulum] + L-carnitine [endoplasmic reticulum] + 7.215e-06 prot_P43155 [extracellular] → (6Z,9Z,12Z,15Z,18Z,21Z)-tetracosahexaenoylcarnitine [endoplasmic reticulum] + CoA [endoplasmic reticulum]
   Genes: CRAT

233. (reversible) (No1)
   (6Z,9Z,12Z,15Z,18Z,21Z)-tetracosahexaenoylcarnitine [endoplasmic reticulum] + CoA [endoplasmic reticulum] + 7.215e-06 prot_P43155 [extracellular] → (6Z,9Z,12Z,15Z,18Z,21Z)-tetracosahexaenoyl-CoA [endoplasmic reticulum] + L-carnitine [endoplasmic reticulum]
   Genes: CRAT

234. (reversible) (No1)
   acetyl-CoA [endoplasmic reticulum] + L-carnitine [endoplasmic reticulum] + 7.215e-06 prot_P43155 [extracellular] → CoA [endoplasmic reticulum] + O-acetylcarnitine [endoplasmic reticulum]
   Genes: CRAT

235. (No1)
   CoA [endoplasmic reticulum] + O-acetylcarnitine [endoplasmic reticulum] + 7.215e-06 prot_P43155 [extracellular] → acetyl-CoA [endoplasmic reticulum] + L-carnitine [endoplasmic reticulum]
   Genes: CRAT

236. (reversible) (No1)
   L-carnitine [endoplasmic reticulum] + malonyl-CoA [endoplasmic reticulum] + 7.215e-06 prot_P43155 [extracellular] → CoA [endoplasmic reticulum] + malonyl-carnitin [endoplasmic reticulum]
   Genes: CRAT

237. (No1)
   CoA [endoplasmic reticulum] + malonyl-carnitin [endoplasmic reticulum] + 7.215e-06 prot_P43155 [extracellular] → L-carnitine [endoplasmic reticulum] + malonyl-CoA [endoplasmic reticulum]
   Genes: CRAT

238. (reversible) (No1)
   L-carnitine [endoplasmic reticulum] + tridecanoyl-CoA [endoplasmic reticulum] + 7.215e-06 prot_P43155 [extracellular] → CoA [endoplasmic reticulum] + tridecanoylcarnitine [endoplasmic reticulum]
   Genes: CRAT

239. (No1)
   CoA [endoplasmic reticulum] + tridecanoylcarnitine [endoplasmic reticulum] + 7.215e-06 prot_P43155 [extracellular] → L-carnitine [endoplasmic reticulum] + tridecanoyl-CoA [endoplasmic reticulum]
   Genes: CRAT

240. (reversible) (No1)
   L-carnitine [endoplasmic reticulum] + myristoyl-CoA [endoplasmic reticulum] + 7.215e-06 prot_P43155 [extracellular] → CoA [endoplasmic reticulum] + tetradecanoylcarnitine [endoplasmic reticulum]
   Genes: CRAT

241. (No1)
   CoA [endoplasmic reticulum] + tetradecanoylcarnitine [endoplasmic reticulum] + 7.215e-06 prot_P43155 [extracellular] → L-carnitine [endoplasmic reticulum] + myristoyl-CoA [endoplasmic reticulum]
   Genes: CRAT

242. (reversible) (No1)
   L-carnitine [endoplasmic reticulum] + pentadecanoyl-CoA [endoplasmic reticulum] + 7.215e-06 prot_P43155 [extracellular] → CoA [endoplasmic reticulum] + pentadecanoylcarnitine [endoplasmic reticulum]
   Genes: CRAT

243. (No1)
   CoA [endoplasmic reticulum] + pentadecanoylcarnitine [endoplasmic reticulum] + 7.215e-06 prot_P43155 [extracellular] → L-carnitine [endoplasmic reticulum] + pentadecanoyl-CoA [endoplasmic reticulum]
   Genes: CRAT

244. (reversible) (No1)
   L-carnitine [endoplasmic reticulum] + palmitoyl-CoA [endoplasmic reticulum] + 7.215e-06 prot_P43155 [extracellular] → CoA [endoplasmic reticulum] + L-palmitoylcarnitine [endoplasmic reticulum]
   Genes: CRAT

245. (No1)
   CoA [endoplasmic reticulum] + L-palmitoylcarnitine [endoplasmic reticulum] + 7.215e-06 prot_P43155 [extracellular] → L-carnitine [endoplasmic reticulum] + palmitoyl-CoA [endoplasmic reticulum]
   Genes: CRAT

246. (reversible) (No1)
   L-carnitine [endoplasmic reticulum] + palmitoleoyl-CoA [endoplasmic reticulum] + 7.215e-06 prot_P43155 [extracellular] → CoA [endoplasmic reticulum] + palmitoleoyl-carnitine [endoplasmic reticulum]
   Genes: CRAT

247. (No1)
   CoA [endoplasmic reticulum] + palmitoleoyl-carnitine [endoplasmic reticulum] + 7.215e-06 prot_P43155 [extracellular] → L-carnitine [endoplasmic reticulum] + palmitoleoyl-CoA [endoplasmic reticulum]
   Genes: CRAT

248. (reversible) (No1)
   L-carnitine [endoplasmic reticulum] + stearoyl-CoA [endoplasmic reticulum] + 7.215e-06 prot_P43155 [extracellular] → CoA [endoplasmic reticulum] + stearoylcarnitine [endoplasmic reticulum]
   Genes: CRAT

249. (No1)
   CoA [endoplasmic reticulum] + stearoylcarnitine [endoplasmic reticulum] + 7.215e-06 prot_P43155 [extracellular] → L-carnitine [endoplasmic reticulum] + stearoyl-CoA [endoplasmic reticulum]
   Genes: CRAT

250. (reversible) (No1)
   cis-vaccenoyl-CoA [endoplasmic reticulum] + L-carnitine [endoplasmic reticulum] + 7.215e-06 prot_P43155 [extracellular] → CoA [endoplasmic reticulum] + octadecenoylcarnitine(7) [endoplasmic reticulum]
   Genes: CRAT

251. (No1)
   CoA [endoplasmic reticulum] + octadecenoylcarnitine(7) [endoplasmic reticulum] + 7.215e-06 prot_P43155 [extracellular] → cis-vaccenoyl-CoA [endoplasmic reticulum] + L-carnitine [endoplasmic reticulum]
   Genes: CRAT

252. (reversible) (No1)
   L-carnitine [endoplasmic reticulum] + oleoyl-CoA [endoplasmic reticulum] + 7.215e-06 prot_P43155 [extracellular] → CoA [endoplasmic reticulum] + L-oleoylcarnitine [endoplasmic reticulum]
   Genes: CRAT

253. (No1)
   CoA [endoplasmic reticulum] + L-oleoylcarnitine [endoplasmic reticulum] + 7.215e-06 prot_P43155 [extracellular] → L-carnitine [endoplasmic reticulum] + oleoyl-CoA [endoplasmic reticulum]
   Genes: CRAT

254. (reversible) (No1)
   L-carnitine [endoplasmic reticulum] + nonadecanoyl-CoA [endoplasmic reticulum] + 7.215e-06 prot_P43155 [extracellular] → CoA [endoplasmic reticulum] + nonadecanoylcarnitine [endoplasmic reticulum]
   Genes: CRAT

255. (No1)
   CoA [endoplasmic reticulum] + nonadecanoylcarnitine [endoplasmic reticulum] + 7.215e-06 prot_P43155 [extracellular] → L-carnitine [endoplasmic reticulum] + nonadecanoyl-CoA [endoplasmic reticulum]
   Genes: CRAT

256. (reversible) (No1)
   heneicosanoyl-CoA [endoplasmic reticulum] + L-carnitine [endoplasmic reticulum] + 7.215e-06 prot_P43155 [extracellular] → CoA [endoplasmic reticulum] + heneicosanoylcarnitine [endoplasmic reticulum]
   Genes: CRAT

257. (No1)
   CoA [endoplasmic reticulum] + heneicosanoylcarnitine [endoplasmic reticulum] + 7.215e-06 prot_P43155 [extracellular] → heneicosanoyl-CoA [endoplasmic reticulum] + L-carnitine [endoplasmic reticulum]
   Genes: CRAT

258. (reversible) (No1)
   docosanoyl-CoA [endoplasmic reticulum] + L-carnitine [endoplasmic reticulum] + 7.215e-06 prot_P43155 [extracellular] → CoA [endoplasmic reticulum] + docosanoylcarnitine [endoplasmic reticulum]
   Genes: CRAT

259. (No1)
   CoA [endoplasmic reticulum] + docosanoylcarnitine [endoplasmic reticulum] + 7.215e-06 prot_P43155 [extracellular] → docosanoyl-CoA [endoplasmic reticulum] + L-carnitine [endoplasmic reticulum]
   Genes: CRAT

260. (reversible) (No1)
   L-carnitine [endoplasmic reticulum] + linolenoyl-CoA [endoplasmic reticulum] + 7.215e-06 prot_P43155 [extracellular] → CoA [endoplasmic reticulum] + octadecatrienoylcarnitine [endoplasmic reticulum]
   Genes: CRAT

261. (No1)
   CoA [endoplasmic reticulum] + octadecatrienoylcarnitine [endoplasmic reticulum] + 7.215e-06 prot_P43155 [extracellular] → L-carnitine [endoplasmic reticulum] + linolenoyl-CoA [endoplasmic reticulum]
   Genes: CRAT

262. (reversible) (No1)
   L-carnitine [endoplasmic reticulum] + linoleoyl-CoA [endoplasmic reticulum] + 7.215e-06 prot_P43155 [extracellular] → CoA [endoplasmic reticulum] + linoleic-carnitine [endoplasmic reticulum]
   Genes: CRAT

263. (No1)
   CoA [endoplasmic reticulum] + linoleic-carnitine [endoplasmic reticulum] + 7.215e-06 prot_P43155 [extracellular] → L-carnitine [endoplasmic reticulum] + linoleoyl-CoA [endoplasmic reticulum]
   Genes: CRAT

264. (reversible) (No1)
   gamma-linolenoyl-CoA [endoplasmic reticulum] + L-carnitine [endoplasmic reticulum] + 7.215e-06 prot_P43155 [extracellular] → CoA [endoplasmic reticulum] + gamma-linolenoylcarnitine [endoplasmic reticulum]
   Genes: CRAT

265. (No1)
   CoA [endoplasmic reticulum] + gamma-linolenoylcarnitine [endoplasmic reticulum] + 7.215e-06 prot_P43155 [extracellular] → gamma-linolenoyl-CoA [endoplasmic reticulum] + L-carnitine [endoplasmic reticulum]
   Genes: CRAT

266. (reversible) (No1)
   dihomo-gamma-linolenoyl-CoA [endoplasmic reticulum] + L-carnitine [endoplasmic reticulum] + 7.215e-06 prot_P43155 [extracellular] → CoA [endoplasmic reticulum] + eicosatrienoylcarnitine [endoplasmic reticulum]
   Genes: CRAT

267. (No1)
   CoA [endoplasmic reticulum] + eicosatrienoylcarnitine [endoplasmic reticulum] + 7.215e-06 prot_P43155 [extracellular] → dihomo-gamma-linolenoyl-CoA [endoplasmic reticulum] + L-carnitine [endoplasmic reticulum]
   Genes: CRAT

268. (reversible) (No1)
   arachidonyl-CoA [endoplasmic reticulum] + L-carnitine [endoplasmic reticulum] + 7.215e-06 prot_P43155 [extracellular] → arachidonyl-carnitine [endoplasmic reticulum] + CoA [endoplasmic reticulum]
   Genes: CRAT

269. (No1)
   arachidonyl-carnitine [endoplasmic reticulum] + CoA [endoplasmic reticulum] + 7.215e-06 prot_P43155 [extracellular] → arachidonyl-CoA [endoplasmic reticulum] + L-carnitine [endoplasmic reticulum]
   Genes: CRAT

270. (reversible) (No1)
   L-carnitine [endoplasmic reticulum] + tricosanoyl-CoA [endoplasmic reticulum] + 7.215e-06 prot_P43155 [extracellular] → CoA [endoplasmic reticulum] + tricosanoylcarnitine [endoplasmic reticulum]
   Genes: CRAT

271. (No1)
   CoA [endoplasmic reticulum] + tricosanoylcarnitine [endoplasmic reticulum] + 7.215e-06 prot_P43155 [extracellular] → L-carnitine [endoplasmic reticulum] + tricosanoyl-CoA [endoplasmic reticulum]
   Genes: CRAT

272. (reversible) (No1)
   L-carnitine [endoplasmic reticulum] + tetracosanoyl-CoA [endoplasmic reticulum] + 7.215e-06 prot_P43155 [extracellular] → CoA [endoplasmic reticulum] + tetracosanoylcarnitine [endoplasmic reticulum]
   Genes: CRAT

273. (No1)
   CoA [endoplasmic reticulum] + tetracosanoylcarnitine [endoplasmic reticulum] + 7.215e-06 prot_P43155 [extracellular] → L-carnitine [endoplasmic reticulum] + tetracosanoyl-CoA [endoplasmic reticulum]
   Genes: CRAT

274. (reversible) (No1)
   hexacosanoyl-CoA [endoplasmic reticulum] + L-carnitine [endoplasmic reticulum] + 7.215e-06 prot_P43155 [extracellular] → CoA [endoplasmic reticulum] + hexacosanoylcarnitine [endoplasmic reticulum]
   Genes: CRAT

275. (No1)
   CoA [endoplasmic reticulum] + hexacosanoylcarnitine [endoplasmic reticulum] + 7.215e-06 prot_P43155 [extracellular] → hexacosanoyl-CoA [endoplasmic reticulum] + L-carnitine [endoplasmic reticulum]
   Genes: CRAT

276. (reversible) (arm)
   L-carnitine + tricosanoyl-CoA → pmet_HMR_2906_REV  (cytosol)
   Genes: CPT1A or CPT1C or CPT1B

277. (reversible) (No1)
   0.0057438 prot_P50416 [extracellular] + pmet_HMR_2906_REV [cytosol] → CoA [cytosol] + tricosanoylcarnitine [cytosol]
   Genes: CPT1A

278. (arm)
   CoA + tricosanoylcarnitine → pmet_HMR_2906  (cytosol)
   Genes: CPT1A or CPT1C or CPT1B

279. (No1)
   0.0057438 prot_P50416 [extracellular] + pmet_HMR_2906 [cytosol] → L-carnitine [cytosol] + tricosanoyl-CoA [cytosol]
   Genes: CPT1A

280. (reversible) (arm)
   L-carnitine + tetracosanoyl-CoA → pmet_HMR_2909_REV  (cytosol)
   Genes: CPT1A or CPT1C or CPT1B

281. (reversible) (No1)
   0.0057438 prot_P50416 [extracellular] + pmet_HMR_2909_REV [cytosol] → CoA [cytosol] + tetracosanoylcarnitine [cytosol]
   Genes: CPT1A

282. (arm)
   CoA + tetracosanoylcarnitine → pmet_HMR_2909  (cytosol)
   Genes: CPT1A or CPT1C or CPT1B

283. (No1)
   0.0057438 prot_P50416 [extracellular] + pmet_HMR_2909 [cytosol] → L-carnitine [cytosol] + tetracosanoyl-CoA [cytosol]
   Genes: CPT1A

284. (reversible) (arm)
   hexacosenoyl-CoA + L-carnitine → pmet_HMR_2918_REV  (cytosol)
   Genes: CPT1A or CPT1C or CPT1B

285. (reversible) (No1)
   0.0057438 prot_P50416 [extracellular] + pmet_HMR_2918_REV [cytosol] → CoA [cytosol] + hexacosenoylcarnitine [cytosol]
   Genes: CPT1A

286. (arm)
   CoA + hexacosenoylcarnitine → pmet_HMR_2918  (cytosol)
   Genes: CPT1A or CPT1C or CPT1B

287. (No1)
   0.0057438 prot_P50416 [extracellular] + pmet_HMR_2918 [cytosol] → hexacosenoyl-CoA [cytosol] + L-carnitine [cytosol]
   Genes: CPT1A

288. (No2)
   0.0057438 prot_Q8TCG5 [extracellular] + pmet_HMR_2918 [cytosol] → hexacosenoyl-CoA [cytosol] + L-carnitine [cytosol]
   Genes: CPT1C

289. (No3)
   0.0057438 prot_Q92523 [extracellular] + pmet_HMR_2918 [cytosol] → hexacosenoyl-CoA [cytosol] + L-carnitine [cytosol]
   Genes: CPT1B

290. (reversible) (No2)
   0.0057438 prot_Q8TCG5 [extracellular] + pmet_HMR_2918_REV [cytosol] → CoA [cytosol] + hexacosenoylcarnitine [cytosol]
   Genes: CPT1C

291. (reversible) (No3)
   0.0057438 prot_Q92523 [extracellular] + pmet_HMR_2918_REV [cytosol] → CoA [cytosol] + hexacosenoylcarnitine [cytosol]
   Genes: CPT1B

292. (No2)
   0.0057438 prot_Q8TCG5 [extracellular] + pmet_HMR_2909 [cytosol] → L-carnitine [cytosol] + tetracosanoyl-CoA [cytosol]
   Genes: CPT1C

293. (No3)
   0.0057438 prot_Q92523 [extracellular] + pmet_HMR_2909 [cytosol] → L-carnitine [cytosol] + tetracosanoyl-CoA [cytosol]
   Genes: CPT1B

294. (reversible) (No2)
   0.0057438 prot_Q8TCG5 [extracellular] + pmet_HMR_2909_REV [cytosol] → CoA [cytosol] + tetracosanoylcarnitine [cytosol]
   Genes: CPT1C

295. (reversible) (No3)
   0.0057438 prot_Q92523 [extracellular] + pmet_HMR_2909_REV [cytosol] → CoA [cytosol] + tetracosanoylcarnitine [cytosol]
   Genes: CPT1B

296. (No2)
   0.0057438 prot_Q8TCG5 [extracellular] + pmet_HMR_2906 [cytosol] → L-carnitine [cytosol] + tricosanoyl-CoA [cytosol]
   Genes: CPT1C

297. (No3)
   0.0057438 prot_Q92523 [extracellular] + pmet_HMR_2906 [cytosol] → L-carnitine [cytosol] + tricosanoyl-CoA [cytosol]
   Genes: CPT1B

298. (reversible) (No2)
   0.0057438 prot_Q8TCG5 [extracellular] + pmet_HMR_2906_REV [cytosol] → CoA [cytosol] + tricosanoylcarnitine [cytosol]
   Genes: CPT1C

299. (reversible) (No3)
   0.0057438 prot_Q92523 [extracellular] + pmet_HMR_2906_REV [cytosol] → CoA [cytosol] + tricosanoylcarnitine [cytosol]
   Genes: CPT1B

300. (No2)
   0.0057438 prot_Q8TCG5 [extracellular] + pmet_HMR_2915 [cytosol] → hexacosanoyl-CoA [cytosol] + L-carnitine [cytosol]
   Genes: CPT1C

301. (No3)
   0.0057438 prot_Q92523 [extracellular] + pmet_HMR_2915 [cytosol] → hexacosanoyl-CoA [cytosol] + L-carnitine [cytosol]
   Genes: CPT1B

302. (reversible) (No2)
   0.0057438 prot_Q8TCG5 [extracellular] + pmet_HMR_2930_REV [cytosol] → (6Z,9Z,12Z,15Z,18Z,21Z)-tetracosahexaenoyl-CoA [cytosol] + L-carnitine [cytosol]
   Genes: CPT1C

303. (reversible) (No3)
   0.0057438 prot_Q92523 [extracellular] + pmet_HMR_2930_REV [cytosol] → (6Z,9Z,12Z,15Z,18Z,21Z)-tetracosahexaenoyl-CoA [cytosol] + L-carnitine [cytosol]
   Genes: CPT1B

304. (reversible) (No2)
   0.0057438 prot_Q8TCG5 [extracellular] + pmet_HMR_2927_REV [cytosol] → (6Z,9Z,12Z,15Z,18Z)-tetracosapentaenoyl-CoA [cytosol] + L-carnitine [cytosol]
   Genes: CPT1C

305. (reversible) (No3)
   0.0057438 prot_Q92523 [extracellular] + pmet_HMR_2927_REV [cytosol] → (6Z,9Z,12Z,15Z,18Z)-tetracosapentaenoyl-CoA [cytosol] + L-carnitine [cytosol]
   Genes: CPT1B

306. (reversible) (No2)
   0.0057438 prot_Q8TCG5 [extracellular] + pmet_HMR_2924_REV [cytosol] → (9Z,12Z,15Z,18Z)-tetracosatetraenoyl-CoA [cytosol] + L-carnitine [cytosol]
   Genes: CPT1C

307. (reversible) (No3)
   0.0057438 prot_Q92523 [extracellular] + pmet_HMR_2924_REV [cytosol] → (9Z,12Z,15Z,18Z)-tetracosatetraenoyl-CoA [cytosol] + L-carnitine [cytosol]
   Genes: CPT1B

308. (reversible) (No2)
   0.0057438 prot_Q8TCG5 [extracellular] + pmet_HMR_2921_REV [cytosol] → (9Z,12Z,15Z,18Z,21Z)-tetracosapentaenoyl-CoA [cytosol] + L-carnitine [cytosol]
   Genes: CPT1C

309. (reversible) (No3)
   0.0057438 prot_Q92523 [extracellular] + pmet_HMR_2921_REV [cytosol] → (9Z,12Z,15Z,18Z,21Z)-tetracosapentaenoyl-CoA [cytosol] + L-carnitine [cytosol]
   Genes: CPT1B

310. (reversible) (No2)
   0.0057438 prot_Q8TCG5 [extracellular] + pmet_HMR_2912_REV [cytosol] → (15Z)-tetracosenoyl-CoA [cytosol] + L-carnitine [cytosol]
   Genes: CPT1C

311. (reversible) (No3)
   0.0057438 prot_Q92523 [extracellular] + pmet_HMR_2912_REV [cytosol] → (15Z)-tetracosenoyl-CoA [cytosol] + L-carnitine [cytosol]
   Genes: CPT1B

Subsystem: Carnitine shuttle (endoplasmic reticular)